Ecoli_iAF1260.glc.l3 (cnapy-org/metabolic-pathway-maps): Membrane Lipid Metabolism
Organism: an organism or community that the file does not name
32 reactions.
The model file names no subsystems; reactions are grouped by the subsystem or pathway that their identifiers have in BiGG, VMH, KEGG or MetaCyc, so a group may be only a fragment of its pathway.

reaction | equation | compartment | EC | gene rule | PMID
_3-hydroxyacyl-CoA dehydrogenase (3-oxohexadecanoyl-CoA) | (S)-3-Hydroxyhexadecanoyl-CoA + NAD+ → 3-Oxohexadecanoyl-CoA + H+ + NADH | cytosol | 1.1.1.211, 1.1.1.35 | - | -
acyl-CoA dehydrogenase (butanoyl-CoA) | Butanoyl-CoA + FAD ⇌ Crotonoyl-CoA + FADH2 | cytosol | 1.3.3.6, 1.3.8.1, 1.3.8.7 | - | -
_3-hydroxyacyl-CoA dehydratase (3-hydroxybutanoyl-CoA) | (S)-3-Hydroxybutanoyl-CoA ⇌ Crotonoyl-CoA + H2O | cytosol | 4.2.1.150, 4.2.1.17, 4.2.1.55 | - | -
_3-hydroxyacyl-CoA dehydrogenase (3-oxotetradecanoyl-CoA) | (S)-3-Hydroxytetradecanoyl-CoA + NAD+ → 3-Oxotetradecanoyl-CoA + H+ + NADH | cytosol | 1.1.1.211, 1.1.1.35 | - | -
_3-hydroxyacyl-CoA dehydratase (3-hydroxydodecanoyl-CoA) | (S)-3-Hydroxydodecanoyl-CoA ⇌ trans-Dodec-2-enoyl-CoA + H2O | cytosol | 4.2.1.17, 4.2.1.74 | - | -
acyl-CoA dehydrogenase (dodecanoyl-CoA) | Dodecanoyl-CoA (n-C12:0CoA) + FAD ⇌ trans-Dodec-2-enoyl-CoA + FADH2 | cytosol | 1.3.3.6, 1.3.8.7, 1.3.8.8 | - | -
_3-hydroxyacyl-CoA dehydratase (3-hydroxydecanoyl-CoA) | (S)-3-Hydroxydecanoyl-CoA ⇌ trans-Dec-2-enoyl-CoA + H2O | cytosol | 4.2.1.17, 4.2.1.74 | - | -
acyl-CoA dehydrogenase (decanoyl-CoA) | Decanoyl-CoA (n-C10:0CoA) + FAD ⇌ trans-Dec-2-enoyl-CoA + FADH2 | cytosol | 1.3.99.3 | - | -
_3-hydroxyacyl-CoA dehydratase (3-hydroxyhexadecanoyl-CoA) | (S)-3-Hydroxyhexadecanoyl-CoA ⇌ H2O + trans-Hexadec-2-enoyl-CoA | cytosol | 4.2.1.17, 4.2.1.74 | - | -
acyl-CoA dehydrogenase (hexadecanoyl-CoA) | FAD + Palmitoyl-CoA (n-C16:0CoA) ⇌ FADH2 + trans-Hexadec-2-enoyl-CoA | cytosol | 1.3.3.6, 1.3.8.7, 1.3.8.8 | - | -
_3-hydroxyacyl-CoA dehydratase (3-hydroxytetradecanoyl-CoA) | (S)-3-Hydroxytetradecanoyl-CoA ⇌ H2O + trans-Tetradec-2-enoyl-CoA | cytosol | 4.2.1.17, 4.2.1.74 | - | -
acyl-CoA dehydrogenase (tetradecanoyl-CoA) | FAD + Tetradecanoyl-CoA (n-C14:0CoA) ⇌ FADH2 + trans-Tetradec-2-enoyl-CoA | cytosol | 1.3.3.6, 1.3.8.7, 1.3.8.8 | - | -
_3-hydroxyacyl-CoA dehydratase (3-hydroxyoctadecanoyl-CoA) | (S)-3-Hydroxyoctadecanoyl-CoA ⇌ H2O + trans-Octadec-2-enoyl-CoA | cytosol | 4.2.1.134, 4.2.1.17 | - | -
acyl-CoA dehydrogenase (octadecanoyl-CoA) | FAD + Stearoyl-CoA (n-C18:0CoA) ⇌ FADH2 + trans-Octadec-2-enoyl-CoA | cytosol | - | - | -
_3-hydroxyacyl-CoA dehydrogenase (3-oxododecanoyl-CoA) | (S)-3-Hydroxydodecanoyl-CoA + NAD+ → 3-Oxododecanoyl-CoA + H+ + NADH | cytosol | 1.1.1.211, 1.1.1.35 | - | -
acyl-CoA dehydrogenase (octanoyl-CoA) | FAD + Octanoyl-CoA (n-C8:0CoA) ⇌ FADH2 + trans-Oct-2-enoyl-CoA | cytosol | 1.3.3.6, 1.3.8.7, 1.3.8.8 | - | -
_3-hydroxyacyl-CoA dehydratase (3-hydroxyoctanoyl-CoA) | (S)-3-Hydroxyoctanoyl-CoA ⇌ H2O + trans-Oct-2-enoyl-CoA | cytosol | 4.2.1.17, 4.2.1.74 | - | -
_3-hydroxyacyl-CoA dehydrogenase (3-oxodecanoyl-CoA) | (S)-3-Hydroxydecanoyl-CoA + NAD+ → 3-Oxodecanoyl-CoA + H+ + NADH | cytosol | 1.1.1.211, 1.1.1.35 | - | -
acyl-CoA dehydrogenase (hexanoyl-CoA) | FAD + Hexanoyl-CoA (n-C6:0CoA) ⇌ FADH2 + trans-Hex-2-enoyl-CoA | cytosol | 1.3.99.3 | - | -
_3-hydroxyacyl-CoA dehydratase (3-hydroxyhexanoyl-CoA) | (S)-3-Hydroxyhexanoyl-CoA ⇌ H2O + trans-Hex-2-enoyl-CoA | cytosol | 4.2.1.17, 4.2.1.74 | - | -
_3-hydroxyacyl-CoA dehydrogenase (3-oxooctanoyl-CoA) | (S)-3-Hydroxyoctanoyl-CoA + NAD+ → 3-Oxooctanoyl-CoA + H+ + NADH | cytosol | 1.1.1.211, 1.1.1.35 | - | -
_3-hydroxyacyl-CoA dehydrogenase (3-oxohexanoyl-CoA) | (S)-3-Hydroxyhexanoyl-CoA + NAD+ → 3-Oxohexanoyl-CoA + H+ + NADH | cytosol | 1.1.1.211, 1.1.1.35 | - | -
_3-hydroxyacyl-CoA dehydrogenase (3-oxooctadecanoyl-CoA) | (S)-3-Hydroxyoctadecanoyl-CoA + NAD+ → 3-Oxooctadecanoyl-CoA + H+ + NADH | cytosol | 1.1.1.35 | - | -
_3-hydroxyacyl-CoA dehydrogenase (acetoacetyl-CoA) | (S)-3-Hydroxybutanoyl-CoA + NAD+ → Acetoacetyl-CoA + H+ + NADH | cytosol | 1.1.1.35 | - | -
acetyl-CoA C-acetyltransferase | 2 Acetyl-CoA ⇌ Acetoacetyl-CoA + CoA | cytosol | 2.3.1.9 | - | -
_3-ketoacyl-CoA thiolase | Acetoacetyl-CoA + CoA → 2 Acetyl-CoA | cytosol | 2.3.1.9 | - | -
Acetyl-CoA ACP transacylase | acyl carrier protein + Acetyl-CoA ⇌ Acetyl-ACP + CoA | cytosol | 2.3.1.-, 2.3.1.179, 2.3.1.180 | - | -
beta-ketoacyl-ACP synthase | Acetyl-ACP + H+ + Malonyl-[acyl-carrier protein] → acyl carrier protein + Acetoacetyl-ACP + CO2 | cytosol | 2.3.1.-, 2.3.1.179, 2.3.1.180 | - | -
Malonyl-CoA-ACP transacylase | acyl carrier protein + Malonyl-CoA ⇌ CoA + Malonyl-[acyl-carrier protein] | cytosol | 2.3.1.-, 2.3.1.0, 2.3.1.39 | - | -
beta-ketoacyl-ACP synthase (2) | Acetyl-CoA + H+ + Malonyl-[acyl-carrier protein] → Acetoacetyl-ACP + CO2 + CoA | cytosol | 2.3.1.180 | - | -
Malonyl-ACP decarboxylase | H+ + Malonyl-[acyl-carrier protein] → Acetyl-ACP + CO2 | cytosol | 2.3.1, 4.1.1.87 | - | -
acetyl-CoA carboxylase | Acetyl-CoA + ATP + Bicarbonate → ADP + H+ + Malonyl-CoA + Phosphate | cytosol | 6.4.1.2 | - | -